Ubiquinone and other terpenoid-quinone biosynthesis in Escherichia coli 99 1781
Subsystem of AGORA2 Escherichia coli 99 1781, a genome-scale metabolic model of Escherichia coli 99 1781, version 2.01. It holds 28 reactions and 18 genes.

- 2-Octaprenyl-3-methyl-6-methoxy-1,4-benzoquinone + NADPH + O2 -> H2O + NADP+ + 2-Octaprenyl-3-methyl-5-hydroxy-6-methoxy-1,4-benzoquinone in the cytosol. oxidoreductase (EC 1.14.13.-), encoded by 1005439.3.904_16.peg. MetaNetX MNXR60025.
- S-Adenosyl-L-methionine + 2-Octaprenyl-3-methyl-5-hydroxy-6-methoxy-1,4-benzoquinone <-> S-Adenosyl-L-homocysteine + Ubiquinone-8 in the cytosol. 3-demethylubiquinone-9 3-o-methyltransferase (EC 2.1.1.64), encoded by 1005439.3.3037_11.peg or 1005439.3.3037_11.peg. MetaNetX MNXR85363.
- S-Adenosyl-L-homocysteine + Menaquinol 7 + NADP+ -> 2-Demethylmenaquinone 7 + S-Adenosyl-L-methionine + NADPH in the cytosol. S-adenosylmethione,2-demthylmenaquinone methyltransferase (menaquinone 7), no gene assigned. MetaNetX MNXR93929.
- 2-Demethylmenaquinone 7 + CO2 + NADH + Diphosphate -> 1,4-Dihydroxy-2-naphthoate + all-trans-Heptaprenyl diphosphate + NAD+ in the cytosol. 1,4-dihydroxy-2-naphthoate polyprenyltransferase (EC 2.5.1.74), no gene assigned. MetaNetX MNXR79883.
- 1,4-Dihydroxy-2-naphthoate + Phytyl diphosphate <-> CO2 + Demethylphylloquinone + H+ + Diphosphate in the cytosol. 1,4-dihydroxy-2-naphthoate octaprenyltransferase (EC 2.5.1.74), encoded by WP_001308187.1. MetaNetX MNXR74896.
- 1,4-Dihydroxy-2-naphthoate + all-trans-Octaprenyl diphosphate -> 2-Demethylmenaquinone 8 + CO2 + H+ + Diphosphate in the cytosol. 1,4-dihydroxy-2-naphthoate octaprenyltransferase, encoded by 1005439.3.4872.peg.
- 2-Demethylmenaquinone 8 + S-Adenosyl-L-methionine <-> S-Adenosyl-L-homocysteine + H+ + Menaquinone 8 in the cytosol. S-adenosylmethione:2-demthylmenaquinone methyltransferase (menaquinone 8), encoded by 1005439.3.4764.peg. MetaNetX MNXR68360.
- 1,4-Dihydroxy-2-naphthoate + H+ + all-trans-Octaprenyl diphosphate -> 2-Demethylmenaquinol 8 + CO2 + Diphosphate in the cytosol. 1,4-dihydroxy-2-naphthoate octaprenyltransferase (EC 2.5.1.74), encoded by WP_001308187.1. MetaNetX MNXR55224.
- 2-Demethylmenaquinol 8 + S-Adenosyl-L-methionine -> S-Adenosyl-L-homocysteine + H+ + Menaquinol 8 in the cytosol. S-adenosylmethione:2-demthylmenaquinole methyltransferase (menaquinone 8) (EC 2.1.1.163), no gene assigned. MetaNetX MNXR710.
- 2-Octaprenyl-3-methyl-5-hydroxy-6-methoxy-1,4-benzoquinol + S-Adenosyl-L-methionine -> S-Adenosyl-L-homocysteine + H+ + Ubiquinol-8 in the cytosol. 3-Dimethylubiquinonol 3-methyltransferase (EC 2.1.1.64), no gene assigned. MetaNetX MNXR1632.
- 2-Octaprenyl-6-hydroxyphenol + S-Adenosyl-L-methionine -> 2-Octaprenyl-6-methoxyphenol + S-Adenosyl-L-homocysteine + H+ in the cytosol. 2-octaprenyl-6-hydroxyphenol methylase (EC 2.1.1.222, 2.1.1.64), encoded by 1005439.3.3037_11.peg or 1005439.3.3037_11.peg. MetaNetX MNXR3953.
- 2-Octaprenyl-6-methoxyphenol + O2 -> 2-Octaprenyl-6-methoxy-1,4-benzoquinone + H2O in the cytosol. 2-octaprenyl-6-methoxyphenol hydroxylase (EC 1.14.13.-), encoded by 1005439.3.3845.peg. MetaNetX MNXR80794.
- 2-Octaprenyl-6-methoxyphenol + 2 ATP + 3 H2O + NAD+ -> 2-Octaprenyl-6-methoxy-1,4-benzoquinol + 2 ADP + 3 H+ + NADH + 2 phosphate in the cytosol. 2-octaprenyl-6-methoxyphenol hydroxylase (anaerobic) (EC 1.14.13.-), no gene assigned.
- 2-Octaprenyl-6-methoxy-1,4-benzoquinol + S-Adenosyl-L-methionine -> 2-Octaprenyl-3-methyl-6-methoxy- 1,4-benzoquinol + S-Adenosyl-L-homocysteine + H+ in the cytosol. 2-Octaprenyl-6-methoxy-benzoquinol methylase (EC 2.1.1.201), no gene assigned. MetaNetX MNXR69584.
- 2-Octaprenyl-3-methyl-6-methoxy- 1,4-benzoquinol + 2 ATP + 3 H2O + NAD+ -> 2-Octaprenyl-3-methyl-5-hydroxy-6-methoxy-1,4-benzoquinol + 2 ADP + 3 H+ + NADH + 2 phosphate in the cytosol. 2-Octaprenyl-3-methyl-6-methoxy-1,4-benzoquinol hydroxylase (anaerobic) (EC 1.14.13.-), no gene assigned. MetaNetX MNXR69587.
- chorismate -> 4-hydroxybenzoate + Pyruvate in the cytosol. Chorismate pyruvate lyase (EC 4.1.3.40), encoded by 1005439.3.4989_1.peg. MetaNetX MNXR1161.
- 4-hydroxybenzoate + all-trans-Octaprenyl diphosphate -> 3-Octaprenyl-4-hydroxybenzoate + Diphosphate in the cytosol. Hydroxybenzoate octaprenyltransferase (EC 2.5.1.39), encoded by 1005439.3.4990_4.peg. MetaNetX MNXR55621.
- 3-Octaprenyl-4-hydroxybenzoate + H+ -> 2-Octaprenylphenol + CO2 in the cytosol. Octaprenyl-hydroxybenzoate decarboxylase (EC 4.1.1.-), encoded by 1005439.3.4772_6.peg. MetaNetX MNXR3978.
- 2-Octaprenylphenol + 2 ATP + 3 H2O + NAD+ -> 2-Octaprenyl-6-hydroxyphenol + 2 ADP + 3 H+ + NADH + 2 phosphate in the cytosol. 2-Octaprenylphenol hydroxylase (anaerobic), no gene assigned. MetaNetX MNXR3981.
- 2-Oxoglutarate + H+ + Isochorismate <-> 2-Succinyl-6-hydroxy-2,4-cyclohexadiene-1-carboxylate + CO2 + Pyruvate in the cytosol. 2 succinyl 6 hydroxy 2 4 cyclohexadiene 1 carboxylate synthase (EC 4.2.99.20, 2.2.1.9), no gene assigned. MetaNetX MNXR27537.
- 2-Succinyl-6-hydroxy-2,4-cyclohexadiene-1-carboxylate -> H2O + o-Succinylbenzoate in the cytosol. O-succinylbenzoate-CoA synthase (EC 4.2.1.-), encoded by 1005439.3.3070.peg. MetaNetX MNXR4945.
- ATP + CoA + o-Succinylbenzoate -> AMP + Diphosphate + O-Succinylbenzoyl-CoA in the cytosol. o-succinylbenzoate-CoA ligase (EC 6.2.1.26), encoded by 1005439.3.3069.peg. MetaNetX MNXR4944.
- H+ + O-Succinylbenzoyl-CoA -> 1,4-Dihydroxy-2-naphthoyl-CoA + H2O in the cytosol. 1,4-dihydroxy-2-naphthoyl-CoA synthase, encoded by BC65_RS09965.
- 1,4-Dihydroxy-2-naphthoyl-CoA + H2O -> CoA + 1,4-Dihydroxy-2-naphthoate + H+ in the cytosol. 1,4-dihydroxy-2-naphthoyl-CoA hydrolase, encoded by 1005439.3.2324.peg.
- O-Succinylbenzoyl-CoA -> CoA + 1,4-Dihydroxy-2-naphthoate in the cytosol. naphthoate synthase (EC 4.1.3.36), encoded by 1005439.3.3071.peg. MetaNetX MNXR3857.
- chorismate <-> Isochorismate in the cytosol. isochorismate synthase (EC 5.4.99.6), encoded by 1005439.3.827.peg or 1005439.3.3074.peg. MetaNetX MNXR3070.
- 2-Oxoglutarate + H+ + Isochorismate -> 2-Succinyl-5-enolpyruvyl-6-hydroxy-3-cyclohexene-1-carboxylate + CO2 in the cytosol. 2-succinyl-5-enolpyruvyl-6-hydroxy-3-cyclohexene-1-carboxylic-acid synthase (EC 2.2.1.9), encoded by 1005439.3.3073.peg. MetaNetX MNXR57284.
- 2-Succinyl-5-enolpyruvyl-6-hydroxy-3-cyclohexene-1-carboxylate -> 2-Succinyl-6-hydroxy-2,4-cyclohexadiene-1-carboxylate + Pyruvate in the cytosol. 2-succinyl-6-hydroxy-2,4-cyclohexadiene-1-carboxylate synthase (EC 4.2.99.20), encoded by 1005439.3.3072.peg. MetaNetX MNXR57288.